AGORA2 Escherichia coli EC1862: Glyoxylate and dicarboxylate metabolism
Organism: Escherichia coli EC1862
16 reactions and 34 genes.

- 2-Hydroxy-3-oxoadipate + CO2 <=> 2-Oxoglutarate + glyoxylate + H+ in the cytosol. 2-Hydroxy-3-oxoadipate glyoxylate-lyase (carboxylating), encoded by BE33_RS11225.
- 2 glyoxylate + H+ => 2-Hydroxy-3-oxopropanoate + CO2 in the cytosol. glyoxalate carboligase (EC 4.1.1.47), encoded by BE33_RS22435 or WP_001096881.1. MetaNetX MNXR2736.
- 3-hydroxypyruvate <=> 2-Hydroxy-3-oxopropanoate in the cytosol. hydroxypyruvate isomerase (EC 5.3.1.22), encoded by WP_000943570.1 or BE33_RS22430. MetaNetX MNXR3014.
- 2-Hydroxy-3-oxopropanoate + H+ + NADH => D-glycerate + NAD+ in the cytosol. tartronate semialdehyde reductase irreversible, encoded by (BE33_RS06865 or WP_000765822.1 or WP_001303675.1 or BE33_RS22425) or (BE33_RS22425 or WP_001303675.1 or WP_000765822.1 or BE33_RS06865).
- ATP + D-glycerate => D-Glycerate 2-phosphate + ADP + H+ in the cytosol. Glycerate Kinase (EC 2.7.1.165, 2.7.1.31), encoded by BE33_RS15235 or BE33_RS10195. KEGG R08572; MetaNetX MNXR100329.
- 2-Hydroxy-3-oxopropanoate + H+ + NADPH <=> D-glycerate + NADP+ in the cytosol. tartronate semialdehyde reductase, NADP (EC 1.1.1.60), encoded by (BE33_RS06865 or WP_001303675.1 or WP_000765822.1 or BE33_RS22425) or (BE33_RS22425 or BE33_RS06865 or WP_001303675.1 or WP_000765822.1). MetaNetX MNXR6034.
- glyoxylate + H2O + NAD+ => 2 H+ + NADH + oxalate(2-) in the cytosol. Glyoxylate Oxidase, encoded by WP_000153502.1 or WP_000048659.1 or WP_000115947.1 or WP_001075666.1 or WP_001301920.1. MetaNetX MNXR100304.
- CoA + H+ + L-malate <=> Acetyl-CoA + glyoxylate + H2O in the cytosol. Glyoxylate synthase, reversible (EC 2.3.3.9), encoded by 1005547.3.4771_44.peg. MetaNetX MNXR3388.
- Formate + NAD+ => CO2 + NADH in the cytosol. Formate Dehydrogenase (EC 1.2.1.2), encoded by BE33_RS16160 or (BE33_RS16175 or BE33_RS16170) or BE33_RS16165 or BE33_RS16045 or BE33_RS02910 or BE33_RS02905 or BE33_RS02890. Rhea 15988; KEGG R00519; MetaNetX MNXR99475.
- glycolaldehyde + H2O + NAD+ <=> glycolate + 2 H+ + NADH in the cytosol. Glycolaldehyde dehydrogenase (EC 1.2.1.21), encoded by BE33_RS16420. MetaNetX MNXR2565.
- H+ + (S)-lactaldehyde + NADH <=> (S)-propane-1,2-diol + NAD+ in the cytosol. lacaldehyde reductase (S-propane-1,2-diol forming) (EC 1.1.1.77), encoded by (WP_000013588.1 or BE33_RS08505) or (BE33_RS08505 or WP_000013588.1). Rhea 15936; KEGG R02258; MetaNetX MNXR95714.
- 2-phosphonatoglycolate(3-) + H2O => glycolate + phosphate in the cytosol. Phosphoglycolate Phosphatase (EC 3.1.3.18), encoded by WP_000032691.1 or BE33_RS05755. MetaNetX MNXR4193.
- H+ + L-tartrate => CO2 + D-glycerate in the cytosol. (R,R)-tartrate carboxy-lyase (D-glycerate-forming), irreversible, encoded by BE33_RS14415 and BE33_RS14415.
- L-tartrate => H2O + Oxaloacetate in the cytosol. L(+)-tartrate dehydratase (EC 4.2.1.32), encoded by BE33_RS07155 or BE33_RS07160. MetaNetX MNXR8544.
- NAD+ + L-tartrate <=> H+ + NADH + Oxaloglycolate in the cytosol. tartrate dehydrogenase (EC 1.1.1.93), encoded by (BE33_RS14415 and BE33_RS14415) or (BE33_RS14415 or WP_000978498.1). MetaNetX MNXR93883.
- NAD+ + meso-Tartrate <=> H+ + NADH + Oxaloglycolate in the cytosol. meso-Tartaric acid:NAD+ oxidoreductase (EC 1.1.1.93), encoded by (BE33_RS14415 and BE33_RS14415) or (WP_000978498.1 or BE33_RS14415). MetaNetX MNXR7120.